One subsystem of KBase model GCF_000294775.2, a genome-scale metabolic model of Cytobacillus oceanisediminis 2691: 7 reactions and 13 genes.
The model file names no subsystems; reactions are grouped by the subsystem or pathway that their identifiers have in BiGG, VMH, KEGG or MetaCyc, so a group may be only a fragment of its pathway.

1. (2E)-3-(cis-5,6-dihydroxycyclohexa-1,3-dien-1-yl)prop-2-enoate:NAD+ oxidoreductase, EC 1.3.1.87
   NAD + cis-3-(3-Carboxyethenyl)-3,5-cyclohexadiene-1,2-diol <-> NADH + H+ + 2,3-dihydroxicinnamic acid  (cytosol)
   Genes: A361_RS14255

2. 2-phenylacetamide amidohydrolase, EC 3.5.1.4
   H2O + H+ + 2-Phenylacetamide <-> NH3 + PACT  (cytosol)
   Genes: A361_RS08440 and A361_RS17940

3. acetaldehyde:NAD+ oxidoreductase (CoA-acetylating), EC 1.2.1.10
   NAD + CoA + Acetaldehyde <-> NADH + Acetyl-CoA + H+  (cytosol)
   Genes: A361_RS13800

4. 3-(cis-5,6-dihydroxycyclohexa-1,3-dien-1-yl)propanoate:NAD+ oxidoreductase, EC 1.3.1.87
   NAD + cis-3-(3-carboxyethyl)-3,5-cyclohexadiene-1,2-diol <-> NADH + H+ + 2,3-Dihydroxyphenylpropanoate  (cytosol)
   Genes: A361_RS14255

5. (S)-3-hydroxyacyl-CoA:NAD+ oxidoreductase, EC 1.1.1.157, 1.1.1.35
   NAD + 4 H+ + (3S)-3-Hydroxyadipyl-CoA <-> NADH + 3-Oxoadipyl-CoA  (cytosol)
   Genes: A361_RS17815 and A361_RS14590 and A361_RS13905 and A361_RS23960 and A361_RS25110 and A361_RS12070

6. L-Phenylalanine:2-oxoglutarate aminotransferase, EC 2.6.1.1, 2.6.1.5, 2.6.1.57
   2-Oxoglutarate + L-Phenylalanine <-> L-Glutamate + Phenylpyruvate  (cytosol)
   Genes: A361_RS12150 and A361_RS19435

7. Phenylpyruvate:oxygen oxidoreductase (hydroxylating,decarboxylating), EC 1.13.11.27
   O2 + Phenylpyruvate -> CO2 + 2-Hydroxyphenylacetate  (cytosol)
   Genes: A361_RS12145

Genes: A361_RS14255, A361_RS08440, A361_RS17940, A361_RS13800, A361_RS12145, A361_RS17815, A361_RS14590, A361_RS13905, A361_RS23960, A361_RS25110, A361_RS12070, A361_RS12150, A361_RS19435

Subsystem: Phenylalanine metabolism